# D-Amino acid metabolism - Rhodococcus sp. 11-3
KEGG pathway rhou00470
Organism: Rhodococcus sp. 11-3 (Prokaryotes > Bacteria > Actinomycetota > Rhodococcus)
Derived from the reference map by orthology, which does not show that the pathway is active here.
Only part of this genome's gene assignments is listed here.
Class: Metabolism > Metabolism of other amino acids

Reactions
* L-Alanine <=> D-Alanine (R00401, EC 5.1.1.1). Catalysed by alanine racemase: alr (KZJ41_19080).
* D-Glutamine => D-Glutamate. D-Glutamine + H2O <=> D-Glutamate + Ammonia (R01579, EC 3.5.1.2). Catalysed by phosphoribosylformylglycinamidine synthase subunit PurQ / glutaminase: purQ (KZJ41_05660).
* D-Glutamate => UDP-N-acetylmuramoyl-L-alanyl-D-glutamate. ATP + UDP-N-acetylmuramoyl-L-alanine + D-Glutamate <=> ADP + Orthophosphate + UDP-N-acetylmuramoyl-L-alanyl-D-glutamate (R02783, EC 6.3.2.9). Catalysed by UDP-N-acetylmuramoylalanine--D-glutamate ligase: murD (KZJ41_16460).
* LL-2,6-Diaminoheptanedioate <=> meso-2,6-Diaminoheptanedioate (R02735, EC 5.1.1.7). Catalysed by diaminopimelate epimerase: dapF (KZJ41_13115).
* meso-2,6-Diaminoheptanedioate => L-Lysine. meso-2,6-Diaminoheptanedioate <=> L-Lysine + CO2 (R00451, EC 4.1.1.20). Catalysed by diaminopimelate decarboxylase: lysA (KZJ41_11325).
